# Microbial metabolism in diverse environments - Chlamydia trachomatis B/TZ1A828/OT
KEGG pathway ctz01120
Organism: Chlamydia trachomatis B/TZ1A828/OT (Prokaryotes > Bacteria > Chlamydiota > Chlamydia)
Genes are placed on KEGG's reference pathway by orthology. The organism may not use every step.
Class: Pathway map

Pentose phosphate pathway (Pentose phosphate cycle) (module M00004, complete in this genome):
1) beta-D-Glucose 6-phosphate <=> D-Glucono-1,5-lactone 6-phosphate. beta-D-Glucose 6-phosphate + NADP+ <=> D-Glucono-1,5-lactone 6-phosphate + NADPH + H+ (R02736, EC 1.1.1.363, 1.1.1.49). Catalysed by glucose-6-phosphate 1-dehydrogenase: zwf (CTB_1791). Alternatively: beta-D-Glucose 6-phosphate + NAD+ <=> D-Glucono-1,5-lactone 6-phosphate + NADH + H+ (R10907, EC 1.1.1.363). Catalysed by glucose-6-phosphate 1-dehydrogenase: zwf.
2) D-Glucono-1,5-lactone 6-phosphate <=> 6-Phospho-D-gluconate. D-Glucono-1,5-lactone 6-phosphate + H2O <=> 6-Phospho-D-gluconate (R02035, EC 3.1.1.31). Catalysed by 6-phosphogluconolactonase: devB (CTB_1801).
3) 6-Phospho-D-gluconate <=> D-Ribulose 5-phosphate. 6-Phospho-D-gluconate + NADP+ <=> D-Ribulose 5-phosphate + CO2 + NADPH + H+ (R01528, EC 1.1.1.44). Catalysed by 6-phosphogluconate dehydrogenase: gnd (CTB_0621). Alternatively: 6-Phospho-D-gluconate + NAD+ <=> D-Ribulose 5-phosphate + CO2 + NADH + H+ (R10221, EC 1.1.1.343). Catalysed by 6-phosphogluconate dehydrogenase: gnd.
4) D-Ribulose 5-phosphate <=> D-Xylulose 5-phosphate (R01529, EC 5.1.3.1). Catalysed by ribulose-phosphate 3-epimerase: araD (CTB_1201).
5) From the product of step 3: D-Ribulose 5-phosphate <=> D-Ribose 5-phosphate. D-Ribose 5-phosphate <=> D-Ribulose 5-phosphate (R01056, EC 5.3.1.6). Catalysed by ribose 5-phosphate isomerase A: rpiA (CTB_2071).
6) D-Ribose 5-phosphate + D-Xylulose 5-phosphate <=> Sedoheptulose 7-phosphate + D-Glyceraldehyde 3-phosphate. Sedoheptulose 7-phosphate + D-Glyceraldehyde 3-phosphate <=> D-Ribose 5-phosphate + D-Xylulose 5-phosphate (R01641, EC 2.2.1.1). Catalysed by transketolase: tktB (CTB_7551).
7) Sedoheptulose 7-phosphate + D-Glyceraldehyde 3-phosphate <=> D-Erythrose 4-phosphate + D-Fructose 6-phosphate (R08575, EC 2.2.1.2). Catalysed by transaldolase: tal (CTB_3081).
8) D-Erythrose 4-phosphate + D-Xylulose 5-phosphate <=> D-Fructose 6-phosphate + D-Glyceraldehyde 3-phosphate. D-Fructose 6-phosphate + D-Glyceraldehyde 3-phosphate <=> D-Erythrose 4-phosphate + D-Xylulose 5-phosphate (R01067, EC 2.2.1.1). Catalysed by transketolase: tktB.
9) D-Fructose 6-phosphate <=> alpha-D-Glucose 6-phosphate. alpha-D-Glucose 6-phosphate <=> D-Fructose 6-phosphate (R13199, EC 5.3.1.9). Catalysed by glucose-6-phosphate isomerase: pgi (CTB_3761).
10) alpha-D-Glucose 6-phosphate <=> beta-D-Glucose 6-phosphate (R02739, EC 5.3.1.9). Catalysed by glucose-6-phosphate isomerase: pgi.

Reductive pentose phosphate cycle (Calvin cycle) (module M00165, partly present):
1) CO2 + D-Ribulose 1,5-bisphosphate <=> 3-Phospho-D-glycerate. Reaction R00024. No gene is listed for this step.
2) 3-Phospho-D-glycerate <=> 3-Phospho-D-glyceroyl phosphate. ATP + 3-Phospho-D-glycerate <=> ADP + 3-Phospho-D-glyceroyl phosphate (R01512, EC 2.7.2.3). Catalysed by phosphoglycerate kinase: pgk (CTB_6981).
3) 3-Phospho-D-glyceroyl phosphate <=> D-Glyceraldehyde 3-phosphate. D-Glyceraldehyde 3-phosphate + Orthophosphate + NAD+ <=> 3-Phospho-D-glyceroyl phosphate + NADH + H+ (R01061, EC 1.2.1.12). Catalysed by glyceraldehyde 3-phosphate dehydrogenase (phosphorylating): gapA (CTB_5081).
4) D-Glyceraldehyde 3-phosphate <=> Glycerone phosphate (R01015, EC 5.3.1.1). Catalysed by triosephosphate isomerase (TIM): tpiS (CTB_3241).
5) D-Glyceraldehyde 3-phosphate + Glycerone phosphate <=> D-Fructose 1,6-bisphosphate. D-Fructose 1,6-bisphosphate <=> Glycerone phosphate + D-Glyceraldehyde 3-phosphate (R01068, EC 4.1.2.13). Catalysed by fructose-bisphosphate aldolase, class I: dhnA (CTB_2091).
6) D-Fructose 1,6-bisphosphate <=> D-Fructose 6-phosphate. Reaction R00762. No gene is listed for this step.
7) D-Fructose 6-phosphate + D-Glyceraldehyde 3-phosphate <=> D-Erythrose 4-phosphate + D-Xylulose 5-phosphate. Reaction R01067 (tktB), as in step 8 of module M00004.
8) D-Erythrose 4-phosphate + Glycerone phosphate <=> Sedoheptulose 1,7-bisphosphate. Sedoheptulose 1,7-bisphosphate <=> Glycerone phosphate + D-Erythrose 4-phosphate (R01829, EC 4.1.2.13). Catalysed by fructose-bisphosphate aldolase, class I: dhnA.
9) From the product of step 7: D-Erythrose 4-phosphate + D-Fructose 6-phosphate <=> Sedoheptulose 7-phosphate + D-Glyceraldehyde 3-phosphate. Reaction R08575 (tal), as in step 7 of module M00004.
10) From the product of step 8: Sedoheptulose 1,7-bisphosphate <=> Sedoheptulose 7-phosphate. Reaction R01845. No gene is listed for this step.
11) Sedoheptulose 7-phosphate + D-Glyceraldehyde 3-phosphate <=> D-Ribose 5-phosphate + D-Xylulose 5-phosphate. Reaction R01641 (tktB), as in step 6 of module M00004.
12) D-Ribose 5-phosphate <=> D-Ribulose 5-phosphate. Reaction R01056 (rpiA), as in step 5 of module M00004.
13) From the product of step 11: D-Xylulose 5-phosphate <=> D-Ribulose 5-phosphate. Reaction R01529 (araD), as in step 4 of module M00004.
14) D-Ribulose 5-phosphate <=> D-Ribulose 1,5-bisphosphate. Reaction R01523. No gene is listed for this step.

Further reactions:
Acetyl-CoA <=> Malonyl-CoA. ATP + Acetyl-CoA + HCO3- <=> ADP + Orthophosphate + Malonyl-CoA (R00742, EC 6.4.1.2). Catalysed by acetyl-CoA carboxylase, biotin carboxylase subunit: accC (CTB_1231); acetyl-CoA carboxylase carboxyl transferase subunit alpha: accA (CTB_2601); acetyl-CoA carboxylase carboxyl transferase subunit beta: accD (CTB_2881); acetyl-CoA carboxylase biotin carboxyl carrier protein: accB (CTB_1221).
Succinate <=> Fumarate. Quinone + Succinate <=> Hydroquinone + Fumarate (R02164, EC 1.3.5.1). Catalysed by succinate dehydrogenase iron-sulfur subunit: sdhB (CTB_5941).
Oxaloacetate <=> (S)-Malate. (S)-Malate + NAD+ <=> Oxaloacetate + NADH + H+ (R00342, EC 1.1.1.37). Catalysed by malate dehydrogenase: mdhC (CTB_3741).
Succinate <=> Succinyl-CoA. ATP + Succinate + CoA <=> ADP + Orthophosphate + Succinyl-CoA (R00405, EC 6.2.1.5). Catalysed by succinyl-CoA synthetase alpha subunit: sucD (CTB_8301); succinyl-CoA synthetase beta subunit: sucC (CTB_8291).
Glycine <=> L-Serine. 5,10-Methylenetetrahydrofolate + Glycine + H2O <=> Tetrahydrofolate + L-Serine (R00945, EC 2.1.2.1). Catalysed by glycine hydroxymethyltransferase: glyA (CTB_4331).
2-Phospho-D-glycerate <=> Phosphoenolpyruvate. 2-Phospho-D-glycerate <=> Phosphoenolpyruvate + H2O (R00658, EC 4.2.1.11). Catalysed by enolase 1/2/3: eno (CTB_5901).
10-Formyltetrahydrofolate <=> 5,10-Methenyltetrahydrofolate. 5,10-Methenyltetrahydrofolate + H2O <=> 10-Formyltetrahydrofolate + H+ (R01655, EC 3.5.4.9). Catalysed by methylenetetrahydrofolate dehydrogenase (NADP+) / methenyltetrahydrofolate cyclohydrolase: folD (CTB_0771).
5,10-Methenyltetrahydrofolate <=> 5,10-Methylenetetrahydrofolate. 5,10-Methylenetetrahydrofolate + NADP+ <=> 5,10-Methenyltetrahydrofolate + NADPH (R01220, EC 1.5.1.5). Catalysed by methylenetetrahydrofolate dehydrogenase (NADP+) / methenyltetrahydrofolate cyclohydrolase: folD.
(2R)-3-Sulfolactate <=> 3-Sulfopyruvate. (2R)-3-Sulfolactate + NAD+ <=> 3-Sulfopyruvate + NADH + H+ (R07136, EC 1.1.1.37). Catalysed by malate dehydrogenase: mdhC.
L-Aspartate <=> 4-Phospho-L-aspartate. ATP + L-Aspartate <=> ADP + 4-Phospho-L-aspartate (R00480, EC 2.7.2.4). Catalysed by aspartate kinase: lysC (CTB_3601).
4-Phospho-L-aspartate <=> L-Aspartate 4-semialdehyde. L-Aspartate 4-semialdehyde + Orthophosphate + NADP+ <=> 4-Phospho-L-aspartate + NADPH + H+ (R02291, EC 1.2.1.11). Catalysed by aspartate-semialdehyde dehydrogenase: asd (CTB_3611).
D-Fructose 6-phosphate <=> D-Fructose 1,6-bisphosphate. ATP + D-Fructose 6-phosphate <=> ADP + D-Fructose 1,6-bisphosphate (R00756, EC 2.7.1.11). Catalysed by 6-phosphofructokinase 1: pfkA (CTB_1991).
Sulfite <=> Hydrogen sulfide. Hydrogen sulfide + 3 NADP+ + 3 H2O <=> Sulfite + 3 NADPH + 3 H+ (R00858, EC 1.8.1.2). Catalysed by sulfite reductase (NADPH) flavoprotein alpha-component: CTB_4361.
Pyruvate <=> Phosphoenolpyruvate. ATP + Pyruvate <=> ADP + Phosphoenolpyruvate (R00200, EC 2.7.1.40). Catalysed by pyruvate kinase: pykF (CTB_3291).
Pyruvate <=> Acetyl-CoA. Pyruvate + CoA + NAD+ <=> Acetyl-CoA + CO2 + NADH + H+ (R00209, EC 1.2.1.104). Catalysed by pyruvate dehydrogenase E1 component subunit alpha: pdhA (CTB_2401); pyruvate dehydrogenase E1 component subunit beta: pdhB (CTB_2411); dihydrolipoyl dehydrogenase: lpdA (CTB_5601); pyruvate dehydrogenase E2 component (dihydrolipoyllysine-residue acetyltransferase): pdhC (CTB_2421).
Oxaloacetate <=> Phosphoenolpyruvate. GTP + Oxaloacetate <=> GDP + Phosphoenolpyruvate + CO2 (R00431, EC 4.1.1.32). Catalysed by phosphoenolpyruvate carboxykinase (GTP): pckA (CTB_7151).
Oxaloacetate <=> Phosphoenolpyruvate. ITP + Oxaloacetate <=> IDP + Phosphoenolpyruvate + CO2 (R00726, EC 4.1.1.32). Catalysed by phosphoenolpyruvate carboxykinase (GTP): pckA.
2-Oxoglutarate <=> Succinyl-CoA. 2-Oxoglutarate + CoA + NAD+ <=> Succinyl-CoA + CO2 + NADH + H+ (R08549, EC 1.2.1.105). Catalysed by 2-oxoglutarate dehydrogenase E1 component: sucA (CTB_0531); dihydrolipoyl dehydrogenase: lpdA; 2-oxoglutarate dehydrogenase E2 component (dihydrolipoamide succinyltransferase): sucB (CTB_0541), sucB (CTB_3991).
L-Glutamate <=> L-Glutamyl-tRNA(Glu). tRNA(Glu) + L-Glutamate + ATP <=> L-Glutamyl-tRNA(Glu) + Diphosphate + AMP (R05578, EC 6.1.1.17). Catalysed by glutamyl-tRNA synthetase: gltX (CTB_4471).
L-Glutamyl-tRNA(Glu) <=> (S)-4-Amino-5-oxopentanoate. L-Glutamyl-tRNA(Glu) + NADPH + H+ <=> (S)-4-Amino-5-oxopentanoate + tRNA(Glu) + NADP+ (R04109, EC 1.2.1.70). Catalysed by glutamyl-tRNA reductase: hemA (CTB_6671).
(S)-4-Amino-5-oxopentanoate <=> 5-Aminolevulinate. 5-Aminolevulinate <=> (S)-4-Amino-5-oxopentanoate (R02272, EC 5.4.3.8). Catalysed by glutamate-1-semialdehyde 2,1-aminomutase: hemL (CTB_2041).
5-Aminolevulinate <=> Porphobilinogen. 2 5-Aminolevulinate <=> Porphobilinogen + 2 H2O (R00036, EC 4.2.1.24). Catalysed by porphobilinogen synthase: hemB (CTB_6371).
Porphobilinogen <=> Hydroxymethylbilane. 4 Porphobilinogen + H2O <=> Hydroxymethylbilane + 4 Ammonia (R00084, EC 2.5.1.61). Catalysed by hydroxymethylbilane synthase: hemC (CTB_2941).
Hydroxymethylbilane <=> Uroporphyrinogen III. Hydroxymethylbilane <=> Uroporphyrinogen III + H2O (R03165, EC 4.2.1.75). Catalysed by uroporphyrinogen-III synthase: CTB_4341.
D-Fructose 6-phosphate <=> D-Fructose 1,6-bisphosphate. Diphosphate + D-Fructose 6-phosphate <=> Orthophosphate + D-Fructose 1,6-bisphosphate (R00764, EC 2.7.1.90). Catalysed by diphosphate-dependent phosphofructokinase: pfkA_2 (CTB_2011).
L-Serine <=> 5,10-Methylenetetrahydromethanopterin. L-Serine + 5,6,7,8-Tetrahydromethanopterin <=> 5,10-Methylenetetrahydromethanopterin + Glycine + H2O (R09099, EC 2.1.2.1). Catalysed by glycine hydroxymethyltransferase: glyA.
2-Phospho-D-glycerate <=> 3-Phospho-D-glycerate (R01518, EC 5.4.2.11). Catalysed by 2,3-bisphosphoglycerate-dependent phosphoglycerate mutase: pgmA (CTB_7271).
alpha-D-Glucose 6-phosphate <=> beta-D-Fructose 6-phosphate (R02740, EC 5.3.1.9). Catalysed by glucose-6-phosphate isomerase: pgi.
4-Hydroxybenzoate <=> Phenol. 4-Hydroxybenzoate <=> Phenol + CO2 (R01238, EC 4.1.1.61). Catalysed by flavin prenyltransferase: CTB_2141; 4-hydroxybenzoate decarboxylase subunit C: CTB_0841.
L-Aspartate 4-semialdehyde <=> (2S,4S)-4-Hydroxy-2,3,4,5-tetrahydrodipicolinate. L-Aspartate 4-semialdehyde + Pyruvate <=> (2S,4S)-4-Hydroxy-2,3,4,5-tetrahydrodipicolinate + H2O (R10147, EC 4.3.3.7). Catalysed by 4-hydroxy-tetrahydrodipicolinate synthase: dapA (CTB_3591).
3'-Phosphoadenylyl sulfate <=> Adenylyl sulfate. 3'-Phosphoadenylyl sulfate + H2O <=> Adenylyl sulfate + Orthophosphate (R00508, EC 3.1.3.7). Catalysed by 3'(2'), 5'-bisphosphate nucleotidase: cysQ (CTB_7791).
D-Fructose 1-phosphate <=> Glycerone phosphate. D-Fructose 1-phosphate <=> Glycerone phosphate + D-Glyceraldehyde (R02568, EC 4.1.2.13). Catalysed by fructose-bisphosphate aldolase, class I: dhnA.
LL-2,6-Diaminoheptanedioate <=> meso-2,6-Diaminoheptanedioate (R02735, EC 5.1.1.7). Catalysed by diaminopimelate epimerase: dapF (CTB_4311).
2,3,4,5-Tetrahydrodipicolinate <=> (2S,4S)-4-Hydroxy-2,3,4,5-tetrahydrodipicolinate. 2,3,4,5-Tetrahydrodipicolinate + NAD+ + H2O <=> (2S,4S)-4-Hydroxy-2,3,4,5-tetrahydrodipicolinate + NADH + H+ (R04198, EC 1.17.1.8). Catalysed by 4-hydroxy-tetrahydrodipicolinate reductase: dapB (CTB_3621).
2,3,4,5-Tetrahydrodipicolinate <=> (2S,4S)-4-Hydroxy-2,3,4,5-tetrahydrodipicolinate. 2,3,4,5-Tetrahydrodipicolinate + NADP+ + H2O <=> (2S,4S)-4-Hydroxy-2,3,4,5-tetrahydrodipicolinate + NADPH + H+ (R04199, EC 1.17.1.8). Catalysed by 4-hydroxy-tetrahydrodipicolinate reductase: dapB.

Modules complete in this genome:
Pentose phosphate pathway (Pentose phosphate cycle) (M00004)
Pentose phosphate pathway, oxidative phase, glucose-6P => ribulose-5P (M00006)
Pentose phosphate pathway, non-oxidative phase, fructose-6P => ribose-5P (M00007)
